Reactions with no subsystem in Thauera humireducens (part 2 of 2)
Subsystem of KBase model GCF_001051995.2, a genome-scale metabolic model of Thauera humireducens. It holds 217 reactions and 229 genes.

106. 4-methyl-3-hydroxy-hexanoyl-ACP hydro-lyase (rxn05361_c0), EC 4.2.1.0
   4-methyl-3-hydroxy-hexanoyl-ACP → H2O + 4-methyl-trans-hex-2-enoyl-ACP  (cytosol)

107. 4-methyl-trans-hex-2-enoyl-ACP:NAD+ oxidoreductase (A-specific) (rxn05433_c0), EC 1.3.1.0
   NADH + H+ + 4-methyl-trans-hex-2-enoyl-ACP → NAD + 4-methyl-hexanoyl-ACP  (cytosol)
   Genes: AC731_RS08065 and AC731_RS04050 and AC731_RS07450

108. 4-methyl-hexanoyl-ACP:malonyl-[acyl-carrier-protein] C-acyltransferase (decarboxylating) (rxn05363_c0), EC 2.3.1.0
   Malonyl-acyl-carrierprotein- + 4-methyl-hexanoyl-ACP → CO2 + ACP + 6-methyl-3-oxo-octanoyl-ACP  (cytosol)
   Genes: AC731_RS06785 and AC731_RS06805

109. 6-methyl-3-oxo-octanoyl-ACP:NADP+ oxidoreductase (rxn05364_c0), EC 1.1.1.0
   NADPH + H+ + 6-methyl-3-oxo-octanoyl-ACP ⇌ NADP + 6-methyl-3-hydroxy-octanoyl-ACP  (cytosol)
   Genes: AC731_RS16990 and AC731_RS08580 and AC731_RS16845 and AC731_RS06795 and AC731_RS08820 and AC731_RS08320 and AC731_RS08460 and AC731_RS08715 and AC731_RS08230 and AC731_RS08520 and AC731_RS08455 and AC731_RS16830 and AC731_RS08840

110. 6-methyl-3-hydroxy-octanoyl-ACP hydro-lyase (rxn05365_c0), EC 4.2.1.0
   6-methyl-3-hydroxy-octanoyl-ACP → H2O + 6-methyl-trans-oct-2-enoyl-ACP  (cytosol)

111. 6-methyl-trans-oct-2-enoyl-ACP:NAD+ oxidoreductase (A-specific) (rxn05434_c0), EC 1.3.1.0
   NADH + H+ + 6-methyl-trans-oct-2-enoyl-ACP → NAD + 6-methyl-octanoyl-ACP  (cytosol)
   Genes: AC731_RS08065 and AC731_RS04050 and AC731_RS07450

112. 6-methyl-octanoyl-ACP:malonyl-[acyl-carrier-protein] C-acyltransferase (decarboxylating) (rxn05367_c0), EC 2.3.1.0
   Malonyl-acyl-carrierprotein- + 6-methyl-octanoyl-ACP → CO2 + ACP + 8-methyl-3-oxo-decanoyl-ACP  (cytosol)
   Genes: AC731_RS06785 and AC731_RS06805

113. 8-methyl-3-oxo-decanoyl-ACP:NADP+ oxidoreductase (rxn05368_c0), EC 1.1.1.0
   NADPH + H+ + 8-methyl-3-oxo-decanoyl-ACP ⇌ NADP + 8-methyl-3-hydroxy-decanoyl-ACP  (cytosol)
   Genes: AC731_RS16990 and AC731_RS16845 and AC731_RS08580 and AC731_RS06795 and AC731_RS08820 and AC731_RS08320 and AC731_RS08230 and AC731_RS08460 and AC731_RS08715 and AC731_RS08520 and AC731_RS08455 and AC731_RS16830 and AC731_RS08840

114. 8-methyl-3-hydroxy-decanoyl-ACP hydro-lyase (rxn05369_c0), EC 4.2.1.0
   8-methyl-3-hydroxy-decanoyl-ACP → H2O + 8-methyl-trans-dec-2-enoyl-ACP  (cytosol)

115. 8-methyl-trans-dec-2-enoyl-ACP:NAD+ oxidoreductase (A-specific) (rxn05435_c0), EC 1.3.1.0
   NADH + H+ + 8-methyl-trans-dec-2-enoyl-ACP → NAD + 8-methyl-decanoyl-ACP  (cytosol)
   Genes: AC731_RS08065 and AC731_RS04050 and AC731_RS07450

116. 8-methyl-decanoyl-ACP:malonyl-[acyl-carrier-protein] C-acyltransferase (decarboxylating) (rxn05371_c0), EC 2.3.1.0
   Malonyl-acyl-carrierprotein- + 8-methyl-decanoyl-ACP → CO2 + ACP + 10-methyl-3-oxo-dodecanoyl-ACP  (cytosol)
   Genes: AC731_RS06785 and AC731_RS06805

117. 10-methyl-3-oxo-dodecanoyl-ACP:NADP+ oxidoreductase (rxn05372_c0), EC 1.1.1.0
   NADPH + H+ + 10-methyl-3-oxo-dodecanoyl-ACP ⇌ NADP + 10-methyl-3-hydroxy-dodecanoyl-ACP  (cytosol)
   Genes: AC731_RS16990 and AC731_RS08580 and AC731_RS16830 and AC731_RS06795 and AC731_RS08320 and AC731_RS08820 and AC731_RS08230 and AC731_RS08715 and AC731_RS08460 and AC731_RS08520 and AC731_RS08455 and AC731_RS16845 and AC731_RS08840

118. 10-methyl-3-hydroxy-dodecanoyl-ACP hydro-lyase (rxn05373_c0), EC 4.2.1.0
   10-methyl-3-hydroxy-dodecanoyl-ACP → H2O + 10-methyl-trans-dodec-2-enoyl-ACP  (cytosol)

119. 10-methyl-trans-dodec-2-enoyl-ACP:NAD+ oxidoreductase (A-specific) (rxn05436_c0), EC 1.3.1.0
   NADH + H+ + 10-methyl-trans-dodec-2-enoyl-ACP → NAD + 10-methyl-dodecanoyl-ACP  (cytosol)
   Genes: AC731_RS04050 and AC731_RS07450 and AC731_RS08065

120. 10-methyl-dodecanoyl-ACP:malonyl-[acyl-carrier-protein] C-acyltransferase (decarboxylating) (rxn05375_c0), EC 2.3.1.0
   Malonyl-acyl-carrierprotein- + 10-methyl-dodecanoyl-ACP → CO2 + ACP + 12-methyl-3-oxo-tetra-decanoyl-ACP  (cytosol)
   Genes: AC731_RS06785 and AC731_RS06805

121. 12-methyl-3-oxo-tetra-decanoyl-ACP:NADP+ oxidoreductase (rxn05376_c0), EC 1.1.1.0
   NADPH + H+ + 12-methyl-3-oxo-tetra-decanoyl-ACP ⇌ NADP + 12-methyl-3-hydroxy-tetra-decanoyl-ACP  (cytosol)
   Genes: AC731_RS16990 and AC731_RS08580 and AC731_RS16830 and AC731_RS06795 and AC731_RS08320 and AC731_RS08820 and AC731_RS08230 and AC731_RS08460 and AC731_RS08715 and AC731_RS08520 and AC731_RS08455 and AC731_RS16845 and AC731_RS08840

122. 12-methyl-3-hydroxy-tetra-decanoyl-ACP hydro-lyase (rxn05377_c0), EC 4.2.1.0
   12-methyl-3-hydroxy-tetra-decanoyl-ACP → H2O + 12-methyl-trans-tetra-dec-2-enoyl-ACP  (cytosol)

123. 12-methyl-trans-tetra-dec-2-enoyl-ACP:NAD+ oxidoreductase (A-specific) (rxn05437_c0), EC 1.3.1.0
   NADH + H+ + 12-methyl-trans-tetra-dec-2-enoyl-ACP → NAD + 12-methyl-tetra-decanoyl-ACP  (cytosol)
   Genes: AC731_RS04050 and AC731_RS07450 and AC731_RS08065

124. 12-methyl-tetra-decanoyl-ACP:malonyl-[acyl-carrier-protein] C-acyltransferase (decarboxylating) (rxn05379_c0), EC 2.3.1.0
   Malonyl-acyl-carrierprotein- + 12-methyl-tetra-decanoyl-ACP → CO2 + ACP + 14-methyl-3-oxo-hexa-decanoyl-ACP  (cytosol)
   Genes: AC731_RS06785 and AC731_RS06805

125. 14-methyl-3-oxo-hexa-decanoyl-ACP:NADP+ oxidoreductase (rxn05380_c0), EC 1.1.1.0
   NADPH + H+ + 14-methyl-3-oxo-hexa-decanoyl-ACP ⇌ NADP + 14-methyl-3-hydroxy-hexa-decanoyl-ACP  (cytosol)
   Genes: AC731_RS16990 and AC731_RS08580 and AC731_RS16845 and AC731_RS06795 and AC731_RS08820 and AC731_RS08320 and AC731_RS08460 and AC731_RS08715 and AC731_RS08230 and AC731_RS08520 and AC731_RS08455 and AC731_RS16830 and AC731_RS08840

126. 14-methyl-3-hydroxy-hexa-decanoyl-ACP hydro-lyase (rxn05381_c0), EC 4.2.1.0
   14-methyl-3-hydroxy-hexa-decanoyl-ACP → H2O + 14-methyl-trans-hexa-dec-2-enoyl-ACP  (cytosol)

127. 14-methyl-trans-hexa-dec-2-enoyl-ACP:NAD+ oxidoreductase (A-specific) (rxn05438_c0), EC 1.3.1.0
   NADH + H+ + 14-methyl-trans-hexa-dec-2-enoyl-ACP → NAD + 14-methyl-hexa-decanoyl-ACP  (cytosol)
   Genes: AC731_RS08065 and AC731_RS04050 and AC731_RS07450

128. citrate hydroxymutase (rxn00973_c0), EC 4.2.1.3
   Citrate ⇌ Isocitrate  (cytosol)
   Genes: AC731_RS03225
   KEGG R01324

129. (S,S)-Butane-2,3-diol:NAD+ oxidoreductase (rxn02632_c0)
   NAD + (S,S)-2,3-Butanediol ⇌ NADH + H+ + (S)-Acetoin  (cytosol)
   Genes: AC731_RS13905 or AC731_RS13895

130. DNA replication (rxn13783_c0)
   → DNA replication  (cytosol)
   Genes: AC731_RS14735 and AC731_RS00830 and AC731_RS10605 and AC731_RS02990 and AC731_RS10625 and AC731_RS10580 and AC731_RS07375 and AC731_RS01090 and AC731_RS05140 and AC731_RS05150 and AC731_RS10695 and AC731_RS14730 and AC731_RS11445 and AC731_RS07370 and AC731_RS14725 and AC731_RS09220 and AC731_RS01085 and AC731_RS18950 and AC731_RS14820 and AC731_RS01530 and AC731_RS03815

131. rxn12008 (rxn12008_c0), EC 2.5.1.-
   Isopentenyldiphosphate + all-trans-Heptaprenyl diphosphate → PPi + H+ + Farnesylfarnesylgeraniol  (cytosol)
   Genes: AC731_RS19165
   KEGG R05611

132. aminopeptidase (rxn12637_c0), EC 3.4.13.18
   H2O + gly-asp-L ⇌ Glycine + L-Aspartate  (cytosol)
   Genes: AC731_RS05110 or AC731_RS09365 or AC731_RS09265

133. Gly-Phe aminopeptidase (rxn12846_c0), EC 3.4.11.2
   H2O + Gly-Phe ⇌ Glycine + L-Phenylalanine  (cytosol)
   Genes: AC731_RS05110 or AC731_RS09365 or AC731_RS09265

134. aminopeptidase (rxn12641_c0), EC 3.4.13.18
   H2O + L-alanylglycine ⇌ Glycine + L-Alanine  (cytosol)
   Genes: AC731_RS05110 or AC731_RS09365 or AC731_RS09265

135. Gly-Try aminopeptidase (rxn12847_c0), EC 3.4.11.2
   H2O + Gly-Tyr ⇌ Glycine + L-Tyrosine  (cytosol)
   Genes: AC731_RS05110 or AC731_RS09365 or AC731_RS09265

136. aminopeptidase (rxn12646_c0), EC 3.4.13.18
   H2O + Gly-Gln ⇌ Glycine + L-Glutamine  (cytosol)
   Genes: AC731_RS05110 or AC731_RS09365 or AC731_RS09265

137. Gly-Cys aminopeptidase (rxn12844_c0), EC 3.4.11.2
   H2O + Gly-Cys ⇌ Glycine + L-Cysteine  (cytosol)
   Genes: AC731_RS05110 or AC731_RS09365 or AC731_RS09265

138. methionyl aminopeptidase (rxn12634_c0)
   H2O + gly-glu-L ⇌ L-Glutamate + Glycine  (cytosol)
   Genes: AC731_RS05110 or AC731_RS09365 or AC731_RS09265

139. 10-Formyltetrahydrofolate:L-glutamate ligase (ADP-forming) (rxn01210_c0), EC 6.3.2.12, 6.3.2.17
   ATP + L-Glutamate + 10-Formyltetrahydrofolate → ADP + Phosphate + H+ + 10-Formyl-THF-L-glutamate  (cytosol)
   Genes: AC731_RS00765
   KEGG R01654

140. methionyl aminopeptidase (rxn12640_c0)
   H2O + ala-L-glu-L ⇌ L-Glutamate + L-Alanine  (cytosol)
   Genes: AC731_RS05110 or AC731_RS09365 or AC731_RS09265

141. 4-Hydroxy-L-glutamate:2-oxoglutarate aminotransferase (rxn02339_c0), EC 2.6.1.23
   2-Oxoglutarate + 4-Hydroxy-L-glutamate ⇌ L-Glutamate + 4-Hydroxy-2-oxoglutarate  (cytosol)
   Genes: AC731_RS11355 and AC731_RS08955 and AC731_RS02900 and AC731_RS11095 and AC731_RS06145 and AC731_RS16210 and AC731_RS17615 and AC731_RS05740
   KEGG R03266

142. gamma-glutamyltranspeptidase family protein (rxn02792_c0), EC 2.3.2.2
   L-Glutamate + H+ + L-3-Cyanoalanine → H2O + CO2 + gamma-Glutamyl-3-aminopropiononitrile  (cytosol)
   Genes: AC731_RS17625

143. Hydrogenobyrinate  <=> Hydrogenobyrinate a,c diamide (rxn11544_c0)
   H2O + 2 ATP + 2 L-Glutamine + Hydrogenobyrinate ⇌ 2 ADP + PPi + 2 L-Glutamate + H+ + Hydrogenobyrinate diamide  (cytosol)
   Genes: AC731_RS10600

144. methionyl aminopeptidase (rxn12644_c0)
   H2O + ala-L-Thr-L ⇌ L-Alanine + L-Threonine  (cytosol)
   Genes: AC731_RS05110 or AC731_RS09365 or AC731_RS09265

145. aminopeptidase (rxn12639_c0), EC 3.4.13.18
   H2O + Ala-Gln ⇌ L-Alanine + L-Glutamine  (cytosol)
   Genes: AC731_RS05110 or AC731_RS09365 or AC731_RS09265

146. aminopeptidase (rxn12633_c0), EC 3.4.13.18
   H2O + ala-L-asp-L ⇌ L-Alanine + L-Aspartate  (cytosol)
   Genes: AC731_RS05110 or AC731_RS09365 or AC731_RS09265

147. aminopeptidase (rxn12642_c0), EC 3.4.13.18
   H2O + Ala-His ⇌ L-Alanine + L-Histidine  (cytosol)
   Genes: AC731_RS05110 or AC731_RS09365 or AC731_RS09265

148. methionyl aminopeptidase (rxn12636_c0)
   H2O + H+ + met-L-ala-L ⇌ L-Alanine + L-Methionine  (cytosol)
   Genes: AC731_RS05110 or AC731_RS09365 or AC731_RS09265

149. aminopeptidase (rxn12635_c0), EC 3.4.13.18
   H2O + Gly-Met ⇌ Glycine + L-Methionine  (cytosol)
   Genes: AC731_RS05110 or AC731_RS09365 or AC731_RS09265

150. Gly-Leu aminopeptidase (rxn12845_c0), EC 3.4.11.2
   H2O + Gly-Leu ⇌ Glycine + L-Leucine  (cytosol)
   Genes: AC731_RS05110 or AC731_RS09365 or AC731_RS09265

151. methionyl aminopeptidase (rxn12645_c0)
   H2O + gly-asn-L ⇌ Glycine + L-Asparagine  (cytosol)
   Genes: AC731_RS05110 or AC731_RS09365 or AC731_RS09265

152. NAD kinase (dTTP) (rxn10060_c0), EC 2.7.1.23
   NAD + TTP ⇌ NADP + H+ + dTDP  (cytosol)
   Genes: AC731_RS01990

153. methionyl aminopeptidase (rxn12638_c0)
   H2O + gly-pro-L → Glycine + L-Proline  (cytosol)
   Genes: AC731_RS05110 or AC731_RS09365 or AC731_RS09265

154. (S)-2-methylbutanoyl-CoA:oxygen 2,3-oxidoreductase (rxn02268_c0), EC 1.3.99.2
   O2 + 2 2-Methylbutyryl-CoA → 2 H2O + 2 Tiglyl-CoA  (cytosol)
   Genes: (AC731_RS16770 and AC731_RS08480 and AC731_RS02605 and AC731_RS08765) or (AC731_RS17840 and AC731_RS17395 and AC731_RS08305)

155. FACOAL150(anteiso) (rxn05248_c0), EC 6.2.1.3
   ATP + CoA + fa4 → PPi + AMP + fa4coa  (cytosol)
   Genes: AC731_RS17130 and AC731_RS15625 and AC731_RS17855 and AC731_RS08175 and AC731_RS11760 and AC731_RS08835 and AC731_RS17830 and AC731_RS08235 and AC731_RS00675 and AC731_RS11130 and AC731_RS08140 and AC731_RS01555 and AC731_RS08570

156. NCAIR synthetase and NCAIR mutase (rxn05229_c0)
   ATP + H2CO3 + AIR → ADP + Phosphate + H+ + 5'-Phosphoribosyl-4-carboxy-5-aminoimidazole  (cytosol)
   Genes: AC731_RS01405 and AC731_RS01400

157. FMN-dependent monooxygenase (hexanesulfonate) (rxn10067_c0)
   O2 + FMNH2 + hexanesulfonate → H2O + FMN + H+ + Sulfite + hexanal  (cytosol)
   Genes: AC731_RS02555 and AC731_RS02620

158. 14-methyl-trans-pentadec-2-enoyl-ACP:NAD+ oxidoreductase (A-specific) (rxn05450_c0), EC 1.3.1.0
   NADH + H+ + 14-methyl-trans-pentadec-2-enoyl-ACP → NAD + 14-methyl-pentadecanoyl-ACP  (cytosol)
   Genes: AC731_RS04050 and AC731_RS07450 and AC731_RS08065

159. 4-amino-5-hydroxymethyl-2-methylpyrimidine synthetase (rxn09997_c0)
   H2O + AIR ⇌ 0.5 O2 + Phosphate + H+ + Glycolaldehyde + Toxopyrimidine  (cytosol)
   Genes: AC731_RS16195 and AC731_RS10940

160. Acetyl-CoA:carbon-dioxide ligase (ADP-forming) (rxn06673_c0), EC 6.4.1.2
   Acetyl-CoA + Carboxybiotin-carboxyl-carrier protein → Malonyl-CoA + Holo-[carboxylase]  (cytosol)
   Genes: AC731_RS00760 and AC731_RS18770
   KEGG R04386

161. 10-methyl-trans-undec-2-enoyl-ACP:NAD+ oxidoreductase (A-specific) (rxn05448_c0), EC 1.3.1.0
   NADH + H+ + 10-methyl-trans-undec-2-enoyl-ACP → NAD + 10-methyl-undecanoyl-ACP  (cytosol)
   Genes: AC731_RS08065 and AC731_RS04050 and AC731_RS07450

162. 10-methyl-undecanoyl-ACP:malonyl-[acyl-carrier-protein] C-acyltransferase (decarboxylating) (rxn05425_c0), EC 2.3.1.0
   Malonyl-acyl-carrierprotein- + 10-methyl-undecanoyl-ACP → CO2 + ACP + 12-methyl-3-oxo-tridecanoyl-ACP  (cytosol)
   Genes: AC731_RS06785 and AC731_RS06805

163. 12-methyl-3-oxo-tridecanoyl-ACP:NADP+ oxidoreductase (rxn05426_c0), EC 1.1.1.0
   NADPH + H+ + 12-methyl-3-oxo-tridecanoyl-ACP ⇌ NADP + 12-methyl-3-hydroxy-tridecanoyl-ACP  (cytosol)
   Genes: AC731_RS16990 and AC731_RS08580 and AC731_RS06795 and AC731_RS08820 and AC731_RS08320 and AC731_RS16830 and AC731_RS08460 and AC731_RS08715 and AC731_RS08230 and AC731_RS08520 and AC731_RS08455 and AC731_RS16845 and AC731_RS08840

164. 6-methyl-trans-hept-2-enoyl-ACP:NAD+ oxidoreductase (A-specific) (rxn05446_c0), EC 1.3.1.0
   NADH + H+ + 6-methyl-trans-hept-2-enoyl-ACP → NAD + 6-methyl-heptanoyl-ACP  (cytosol)
   Genes: AC731_RS07450 and AC731_RS08065 and AC731_RS04050

165. 6-methyl-heptanoyl-ACP:malonyl-[acyl-carrier-protein] C-acyltransferase (decarboxylating) (rxn05417_c0), EC 2.3.1.0
   Malonyl-acyl-carrierprotein- + 6-methyl-heptanoyl-ACP → CO2 + ACP + 8-methyl-3-oxo-nonanoyl-ACP  (cytosol)
   Genes: AC731_RS06785 and AC731_RS06805

166. 8-methyl-3-oxo-nonanoyl-ACP:NADP+ oxidoreductase (rxn05418_c0), EC 1.1.1.0
   NADPH + H+ + 8-methyl-3-oxo-nonanoyl-ACP ⇌ NADP + 8-methyl-3-hydroxy-nonanoyl-ACP  (cytosol)
   Genes: AC731_RS16990 and AC731_RS08580 and AC731_RS16845 and AC731_RS06795 and AC731_RS08820 and AC731_RS08320 and AC731_RS08460 and AC731_RS08715 and AC731_RS08230 and AC731_RS08520 and AC731_RS08455 and AC731_RS16830 and AC731_RS08840

167. guanylate kinase (GMP:dATP) (rxn09562_c0)
   H+ + dATP + GMP ⇌ GDP + dADP  (cytosol)
   Genes: AC731_RS14930

168. RNA transcription (rxn13784_c0)
   → RNA transcription  (cytosol)
   Genes: AC731_RS07355 and AC731_RS09345 and AC731_RS11630 and AC731_RS06725 and AC731_RS16585 and AC731_RS11625 and AC731_RS10700 and AC731_RS03030 and AC731_RS11470 and AC731_RS14740

169. Ferrocytochrome-c:oxygen oxidoreductase (rxn00058_c0), EC 1.7.2.1, 1.9.3.1
   O2 + 4 H+ + 4 Cytochrome c2+ ⇌ 2 H2O + 4 Cytochrome c3+  (cytosol)
   Genes: (AC731_RS18320 and AC731_RS13720) or AC731_RS00245 or AC731_RS18325 or AC731_RS00240 or AC731_RS00235 or AC731_RS00230 or AC731_RS18340
   KEGG R00081

170. aldehyde dehydrogenase (aminoacetaldehyde, NAD) (rxn05735_c0)
   H2O + NAD + Aminoacetaldehyde → NADH + Glycine + 2 H+  (cytosol)
   Genes: AC731_RS17195 and AC731_RS16440 and AC731_RS09595 and AC731_RS08195

171. aminopeptidase (rxn12643_c0), EC 3.4.13.18
   H2O + Ala-Leu → L-Alanine + L-Leucine  (cytosol)
   Genes: AC731_RS05110 or AC731_RS09365 or AC731_RS09265

172. FACOAL170(anteiso) (rxn05251_c0), EC 6.2.1.3
   ATP + CoA + fa12 → PPi + AMP + fa12coa  (cytosol)
   Genes: AC731_RS17130 and AC731_RS17855 and AC731_RS15625 and AC731_RS08175 and AC731_RS11760 and AC731_RS08140 and AC731_RS08835 and AC731_RS17830 and AC731_RS08235 and AC731_RS00675 and AC731_RS11130 and AC731_RS08570 and AC731_RS01555

173. 2-octaprenyl-6-methoxyphenol hydroxylase (rxn12224_c0)
   O2 + 2-Octaprenyl-6-methoxyphenol → H2O + 2-Octaprenyl-6-methoxy-1,4-benzoquinone  (cytosol)
   Genes: AC731_RS10175

174. Protein biosynthesis (rxn13782_c0)
   → Protein biosynthesis  (cytosol)
   Genes: AC731_RS02300 and AC731_RS12600 and AC731_RS12605 and AC731_RS11580 and AC731_RS09350 and AC731_RS10875 and AC731_RS19185 and AC731_RS02225 and AC731_RS01695 and AC731_RS00935 and AC731_RS11640 and AC731_RS13990 and AC731_RS11465 and AC731_RS10615 and AC731_RS19335 and AC731_RS09335 and AC731_RS06815 and AC731_RS11500 and AC731_RS11565 and AC731_RS03175 and AC731_RS01520 and AC731_RS11560 and AC731_RS11505 and AC731_RS11485 and AC731_RS00915 and AC731_RS03010 and AC731_RS00940 and AC731_RS14570 and AC731_RS16025 and AC731_RS11575 and AC731_RS18830 and AC731_RS11525 and AC731_RS11510 and AC731_RS14005 and AC731_RS11530 and AC731_RS12145 and AC731_RS11635 and AC731_RS16695 and AC731_RS03860 and AC731_RS09380 and AC731_RS19100 and AC731_RS11595 and AC731_RS11480 and AC731_RS11585 and AC731_RS00060 and AC731_RS00805 and AC731_RS11615 and AC731_RS00930 and AC731_RS11555 and AC731_RS11620 and AC731_RS19340 and AC731_RS17920 and AC731_RS11535 and AC731_RS19360 and AC731_RS00925 and AC731_RS10690 and AC731_RS11645 and AC731_RS11540 and AC731_RS00065 and AC731_RS11590 and AC731_RS11550 and AC731_RS11600 and AC731_RS17915 and AC731_RS11545 and AC731_RS07335 and AC731_RS18775 and AC731_RS03040 and AC731_RS12615 and AC731_RS13995 and AC731_RS10560 and AC731_RS11515 and AC731_RS05105 and AC731_RS19105 and AC731_RS11520 and AC731_RS11570 and AC731_RS11475

175. Adenosine 3',5'-bisphosphate 3'-phosphohydrolase (rxn00137_c0), EC 3.1.3.7
   H2O + Adenosine 3-5-bisphosphate → Phosphate + AMP  (cytosol)
   Genes: AC731_RS11120 and AC731_RS08680
   KEGG R00188

176. FMNH2-dependent monooxygenase (butanesulfonate) (rxn08470_c0), EC 1.14.14.5
   O2 + FMNH2 + butanesulfonate → H2O + FMN + H+ + Sulfite + Butanal  (cytosol)
   Genes: AC731_RS02555 and AC731_RS02620

177. acyl-CoA dehydrogenase (decanoyl-CoA) (rxn10012_c0)
   NADH + H+ + (2E)-Decenoyl-CoA → NAD + Decanoyl-CoA  (cytosol)
   Genes: AC731_RS16770 and AC731_RS08480 and AC731_RS02605 and AC731_RS08765

178. 2-Acetolactate methylmutase (rxn02187_c0), EC 5.4.99.3
   ALCTT ⇌ 2-Oxo-3-hydroxyisovalerate  (cytosol)
   Genes: AC731_RS18735 and AC731_RS09300
   KEGG R03052

179. 3-Oxooctodecanoyl-ACP:malonyl-[acyl-carrier-protein] C-acyltransferase (decarboxylating) (rxn05460_c0), EC 2.3.1.0
   hexadecanoyl-acp + Malonyl-acyl-carrierprotein- → CO2 + ACP + 3-Oxooctodecanoyl-ACP  (cytosol)
   Genes: AC731_RS06785 and AC731_RS06805

180. 3-Hydroxyoctodecanoyl-ACP:NADP+ oxidoreductase (rxn05461_c0), EC 1.1.1.0
   NADPH + H+ + 3-Oxooctodecanoyl-ACP ⇌ NADP + 3-Hydroxyoctodecanoyl-ACP  (cytosol)
   Genes: AC731_RS16990 and AC731_RS08580 and AC731_RS16845 and AC731_RS06795 and AC731_RS08820 and AC731_RS08320 and AC731_RS08460 and AC731_RS08715 and AC731_RS08230 and AC731_RS08520 and AC731_RS08455 and AC731_RS16830 and AC731_RS08840

181. rxn04132 (rxn04132_c0)
   H2O + 5-Hydroxyisourate → CO2 + H+ + (R)-Allantoin  (cytosol)
   KEGG R06063

182. FACOAL140(ISO) (rxn05247_c0), EC 6.2.1.3
   ATP + CoA + fa1 → PPi + AMP + fa1coa  (cytosol)
   Genes: AC731_RS17130 and AC731_RS15625 and AC731_RS17855 and AC731_RS08175 and AC731_RS11760 and AC731_RS08140 and AC731_RS08835 and AC731_RS08235 and AC731_RS17830 and AC731_RS00675 and AC731_RS11130 and AC731_RS08570 and AC731_RS01555

183. malonate carboxy-lyase (biotin-independent/biotin-dependent) (rxn12206_c0), EC 4.1.1.88, 4.1.1.89
   H+ + Malonate → CO2 + Acetate  (cytosol)
   Genes: AC731_RS04830
   KEGG R09483

184. 4-methyl-trans-pent-2-enoyl-ACP:NAD+ oxidoreductase (A-specific) (rxn05445_c0), EC 1.3.1.0
   NADH + H+ + 4-methyl-trans-pent-2-enoyl-ACP → NAD + 4-methyl-pentanoyl-ACP  (cytosol)
   Genes: AC731_RS07450 and AC731_RS08065 and AC731_RS04050

185. 4-methyl-pentanoyl-ACP:malonyl-[acyl-carrier-protein] C-acyltransferase (decarboxylating) (rxn05413_c0), EC 2.3.1.0
   Malonyl-acyl-carrierprotein- + 4-methyl-pentanoyl-ACP → CO2 + ACP + 6-methyl-3-oxo-heptanoyl-ACP  (cytosol)
   Genes: AC731_RS06785 and AC731_RS06805

186. 6-methyl-3-oxo-heptanoyl-ACP:NADP+ oxidoreductase (rxn05414_c0), EC 1.1.1.0
   NADPH + H+ + 6-methyl-3-oxo-heptanoyl-ACP ⇌ NADP + 6-methyl-3-hydroxy-heptanoyl-ACP  (cytosol)
   Genes: AC731_RS16990 and AC731_RS08580 and AC731_RS16830 and AC731_RS08820 and AC731_RS08320 and AC731_RS06795 and AC731_RS08460 and AC731_RS08715 and AC731_RS08230 and AC731_RS08520 and AC731_RS08455 and AC731_RS16845 and AC731_RS08840

187. 12-methyl-trans-tridec-2-enoyl-ACP:NAD+ oxidoreductase (A-specific) (rxn05449_c0), EC 1.3.1.0
   NADH + H+ + 12-methyl-trans-tridec-2-enoyl-ACP → NAD + 12-methyl-tridecanoyl-ACP  (cytosol)
   Genes: AC731_RS08065 and AC731_RS04050 and AC731_RS07450

188. 12-methyl-tridecanoyl-ACP:malonyl-[acyl-carrier-protein] C-acyltransferase (decarboxylating) (rxn05429_c0), EC 2.3.1.0
   Malonyl-acyl-carrierprotein- + 12-methyl-tridecanoyl-ACP → CO2 + ACP + 14-methyl-3-oxo-pentadecanoyl-ACP  (cytosol)
   Genes: AC731_RS06785 and AC731_RS06805

189. 14-methyl-3-oxo-pentadecanoyl-ACP:NADP+ oxidoreductase (rxn05430_c0), EC 1.1.1.0
   NADPH + H+ + 14-methyl-3-oxo-pentadecanoyl-ACP ⇌ NADP + 14-methyl-3-hydroxy-pentadecanoyl-ACP  (cytosol)
   Genes: AC731_RS16990 and AC731_RS16845 and AC731_RS08580 and AC731_RS06795 and AC731_RS08820 and AC731_RS08320 and AC731_RS08230 and AC731_RS08460 and AC731_RS08715 and AC731_RS08520 and AC731_RS08455 and AC731_RS16830 and AC731_RS08840

190. glycerol-3-phosphate: acyl-coa acyltransferase (16:0) (rxn10202_c0), EC 2.3.1.15
   H+ + Glycerol-3-phosphate + Palmitoyl-CoA → CoA + 1-hexadecanoyl-sn-glycerol 3-phosphate  (cytosol)
   Genes: AC731_RS10665 and AC731_RS06810

191. palmitoyl-1-acylglycerol-3-phosphate O-acyltransferase (rxn10211_c0), EC 2.3.1.51
   Palmitoyl-CoA + 1-hexadecanoyl-sn-glycerol 3-phosphate → CoA + 1,2-dihexadecanoyl-sn-glycerol 3-phosphate  (cytosol)
   Genes: AC731_RS18395 and AC731_RS17930

192. 4a-hydroxytetrahydrobiopterin hydro-lyase (rxn03236_c0), EC 4.2.1.96
   4a-Hydroxytetrahydrobiopterin ⇌ H2O + Dihydrobiopterin  (cytosol)
   Genes: AC731_RS17935
   KEGG R04734

193. FACOAL170(ISO) (rxn05252_c0), EC 6.2.1.3
   ATP + CoA + fa11 → PPi + AMP + fa11coa  (cytosol)
   Genes: AC731_RS17130 and AC731_RS15625 and AC731_RS17855 and AC731_RS08175 and AC731_RS11760 and AC731_RS08140 and AC731_RS08835 and AC731_RS08235 and AC731_RS17830 and AC731_RS00675 and AC731_RS11130 and AC731_RS08570 and AC731_RS01555

194. D-glucose-6-phosphate aldose-ketose-isomerase (rxn00558_c0), EC 5.3.1.9
   D-glucose-6-phosphate ⇌ D-fructose-6-phosphate  (cytosol)
   Genes: AC731_RS04170
   KEGG R00771

195. FACOAL150(ISO) (rxn05249_c0), EC 6.2.1.3
   ATP + CoA + fa3 → PPi + AMP + fa3coa  (cytosol)
   Genes: AC731_RS17130 and AC731_RS17855 and AC731_RS15625 and AC731_RS08175 and AC731_RS11760 and AC731_RS08140 and AC731_RS08835 and AC731_RS08235 and AC731_RS17830 and AC731_RS00675 and AC731_RS11130 and AC731_RS08570 and AC731_RS01555

196. Dihydrolipoamide:NAD+ oxidoreductase (rxn01241_c0), EC 1.8.1.4
   NAD + Dihydrolipoamide ⇌ NADH + H+ + Lipoamide  (cytosol)
   Genes: AC731_RS03335 or AC731_RS01360
   KEGG R01698

197. Formylmethanofuran:(NAD) oxidoreductase (rxn11938_c0), EC 1.2.99.5
   H2O + NAD + Formylmethanofuran → NADH + CO2 + Methanofuran  (cytosol)
   Genes: AC731_RS04910 and AC731_RS04905 and AC731_RS04920

198. 8-methyl-trans-non-2-enoyl-ACP:NAD+ oxidoreductase (A-specific) (rxn05447_c0), EC 1.3.1.0
   NADH + H+ + 8-methyl-trans-non-2-enoyl-ACP → NAD + 8-methyl-nonanoyl-ACP  (cytosol)
   Genes: AC731_RS07450 and AC731_RS08065 and AC731_RS04050

199. 8-methyl-nonanoyl-ACP:malonyl-[acyl-carrier-protein] C-acyltransferase (decarboxylating) (rxn05421_c0), EC 2.3.1.0
   Malonyl-acyl-carrierprotein- + 8-methyl-nonanoyl-ACP → CO2 + ACP + 10-methyl-3-oxo-undecanoyl-ACP  (cytosol)
   Genes: AC731_RS06785 and AC731_RS06805

200. 10-methyl-3-oxo-undecanoyl-ACP:NADP+ oxidoreductase (rxn05422_c0), EC 1.1.1.0
   NADPH + H+ + 10-methyl-3-oxo-undecanoyl-ACP ⇌ NADP + 10-methyl-3-hydroxy-undecanoyl-ACP  (cytosol)
   Genes: AC731_RS16990 and AC731_RS08580 and AC731_RS06795 and AC731_RS08820 and AC731_RS08320 and AC731_RS16830 and AC731_RS08460 and AC731_RS08715 and AC731_RS08230 and AC731_RS08520 and AC731_RS08455 and AC731_RS16845 and AC731_RS08840

201. 1,4-alpha-glucan-branching enzyme (rxn05740_c0)
   Phosphate + Glycogen ⇌ Glucose-1-phosphate + glycogen(n-1)  (cytosol)
   Genes: AC731_RS04140

202. acyl-CoA dehydrogenase (dodecanoyl-CoA) (rxn10013_c0)
   NADH + H+ + (2E)-Dodecenoyl-CoA → NAD + Lauroyl-CoA  (cytosol)
   Genes: AC731_RS16770 and AC731_RS08480 and AC731_RS02605 and AC731_RS08765

203. rxn00847 (rxn00847_c0), EC 1.1.99.8
   Pyrroloquinoline-quinone + Methanol → Formaldehyde + PQQH2  (cytosol)
   Genes: AC731_RS04820

204. rxn04133 (rxn04133_c0)
   H2O + 5-Hydroxyisourate → CO2 + H+ + Allantoin  (cytosol)
   KEGG R06064

205. Nitrogen:(NAD) oxidoreductase (N2O-forming) (rxn11937_c0), EC 1.7.99.6
   NADH + H+ + Nitrous oxide → H2O + NAD + N2  (cytosol)
   Genes: AC731_RS12395

206. Acetamide amidohydrolase (rxn00231_c0), EC 3.5.1.4
   H2O + Acetamide → NH3 + Acetate  (cytosol)
   Genes: AC731_RS16300
   KEGG R00321

207. protein-dithiol:NADP+ oxidoreductase (rxn06526_c0), EC 1.8.1.8
   NADP + Protein dithiol ⇌ NADPH + H+ + Protein disulfide  (cytosol)
   Genes: AC731_RS13555
   KEGG R03914

208. Cystathionine L-homocysteine-lyase (deaminating) (rxn00950_c0), EC 4.4.1.8
   H2O + Cystathionine → NH3 + Pyruvate + Homocysteine  (cytosol)
   Genes: AC731_RS12730
   KEGG R01285

209. 2-Acetolactate pyruvate-lyase (carboxylating) (rxn02185_c0), EC 2.2.1.6
   TPP + ALCTT ⇌ Pyruvate + 2-Hydroxyethyl-ThPP  (cytosol)
   Genes: AC731_RS00685 and AC731_RS09290 and AC731_RS09295 and AC731_RS00680
   KEGG R03050

210. (S)-2-Aceto-2-hydroxybutanoate pyruvate-lyase (carboxylating) (rxn03194_c0), EC 2.2.1.6
   2-Oxobutyrate + 2-Hydroxyethyl-ThPP ⇌ TPP + 2-Aceto-2-hydroxybutanoate  (cytosol)
   Genes: AC731_RS00685 and AC731_RS09290 and AC731_RS09295 and AC731_RS00680
   KEGG R04673

211. trans-Octodec-2-enoyl-ACP:NAD+ oxidoreductase (A-specific) (rxn05464_c0), EC 1.3.1.0
   NADH + H+ + trans-Octodec-2-enoyl-ACP → NAD + Octodecanoyl-ACP  (cytosol)
   Genes: AC731_RS04050 and AC731_RS07450 and AC731_RS08065

212. 2-Methylpropanoyl-CoA:oxygen 2,3-oxidoreductase (rxn01923_c0), EC 1.3.99.2
   O2 + 2 Isobutyryl-CoA → 2 H2O + 2 Methacrylyl-CoA  (cytosol)
   Genes: AC731_RS17840 and AC731_RS17395 and AC731_RS08305

213. Methylamine:(acceptor) oxidoreductase (deaminating) (rxn00431_c0), EC 1.4.99.3
   H2O + Methanamine → NH3 + Formaldehyde + 2 H+  (cytosol)
   Genes: AC731_RS14475 or AC731_RS14490

214. S-Adenosyl-L-methionine hydrolase (rxn00125_c0), EC 3.3.1.2
   H+ + 5-Methylthioadenosine + L-Homoserine → H2O + S-Adenosyl-L-methionine  (cytosol)
   KEGG R00175

215. menaquinone biosynthesis protein-related (rxn04675_c0), EC 2.5.1.64, 4.1.1.71, 4.1.3.-
   2-Oxoglutarate + H+ + Isochorismate → CO2 + Pyruvate + SHCHC  (cytosol)

216. peptide-methionine:thioredoxin-disulfide S-oxidoreductase (rxn07438_c0), EC 1.8.4.12
   H2O + trdox + Peptide-L-methionine ⇌ trdrd + Peptide-L-methionine (R)-S-oxide  (cytosol)
   Genes: AC731_RS03965
   KEGG R07607

217. hydrogen peroxide reductase (thioredoxin) (rxn09296_c0), EC 1.11.1.-
   H2O2 + trdrd → 2 H2O + trdox  (cytosol)
   Genes: AC731_RS15955 and AC731_RS00660 and AC731_RS16460